Geraniol degradation in Escherichia coli 97 0259
Subsystem of AGORA2 Escherichia coli 97 0259, a genome-scale metabolic model of Escherichia coli 97 0259, version 2.01. It holds 4 reactions and 10 genes.

1. geranyl-diphosphate diphosphate-lyase [(3R)-linalool-forming] (GDPDPL)
   Geranyl diphosphate + Water ⇌ (3R)-Linalool + Diphosphate  (cytosol)
   Genes: EC990741_RS20915 or WP_000424181.1

2. geranial:NAD+ oxidoreductase (GRNLOR)
   Water + Nicotinamide adenine dinucleotide + trans-Citral ⇌ Geranic acid + 2 proton + Nicotinamide adenine dinucleotide - reduced  (cytosol)
   Genes: WP_000799961.1 or EC990741_RS06740 or WP_001289170.1

3. 3-hydroxy-5-methylhex-4-enoyl-CoA:NAD+ oxidoreductase (HMHOR)
   3-Hydroxy-5-methylhex-4-enoyl-CoA + Nicotinamide adenine dinucleotide ⇌ 5-Methyl-3-oxo-4-hexenoyl-CoA + proton + Nicotinamide adenine dinucleotide - reduced  (cytosol)
   Genes: EC990741_RS04470 or EC990741_RS15410 or EC990741_RS16515

4. 3-hydroxy-3-(4-methylpent-3-en-1-yl)glutaryl-CoA acetate-lyase (HMPGCOAAL)
   3-Hydroxy-3-(4-methylpent-3-en-1-yl)glutaryl-CoA ⇌ 7-Methyl-3-oxo-6-octenoyl-CoA + Acetate  (cytosol)
   Genes: EC990741_RS16165 or WP_000224724.1

Genes: EC990741_RS20915, WP_000424181.1, WP_000799961.1, EC990741_RS06740, WP_001289170.1, EC990741_RS04470, EC990741_RS15410, EC990741_RS16515, EC990741_RS16165, WP_000224724.1